One subsystem of AGORA2 Escherichia coli KTE199, a genome-scale metabolic model of Escherichia coli KTE199, version 2.01: 18 reactions and 28 genes.

- 5-hydroxy-L-tryptophan + H+ → CO2 + Serotonin in the cytosol. 5-Hydroxy-L-Tryptophan Decarboxy-Lyase (EC 4.1.1.28), encoded by A159_RS06130 or WP_001005579.1.
- 5-hydroxykynurenine + H+ → 5-Hydroxykynurenamine + CO2 in the cytosol. 5-Hydroxykynurenamine Decarboxy-Lyase (EC 4.1.1.28), encoded by A159_RS06130 or WP_001005579.1.
- 2 Acetyl-CoA ⇌ Acetoacetyl-CoA + CoA in the cytosol. Acetyl Coenzyme A C-Acetyltransferase (EC 2.3.1.9), encoded by (WP_000531924.1 or A159_RS15755 or A159_RS15180 or WP_001551989.1 or A159_RS06745) or (A159_RS15180 or A159_RS12660 or WP_000656041.1 or A159_RS15755 or WP_000786551.1 or A159_RS06745).
- chorismate + L-glutamine → anthranilate + L-glutamate + H+ + Pyruvate in the cytosol. anthranilate synthase (EC 4.1.3.27), encoded by 1181745.3.1311_1.peg.
- anthranilate + 5-Phospho-alpha-D-ribose 1-diphosphate → Diphosphate + N-(5-Phospho-D-ribosyl)anthranilate in the cytosol. anthranilate phosphoribosyltransferase (EC 2.4.2.18), encoded by 1181745.3.1312_5.peg.
- N-(5-Phospho-D-ribosyl)anthranilate ⇌ 1-(2-Carboxyphenylamino)-1-deoxy-D-ribulose 5-phosphate in the cytosol. phosphoribosylanthranilate isomerase (EC 5.3.1.24), encoded by 1181745.3.1313_9_6.peg.
- 1-(2-Carboxyphenylamino)-1-deoxy-D-ribulose 5-phosphate + H+ → C-(3-Indolyl)-glycerol 3-phosphate + CO2 + H2O in the cytosol. indole-3-glycerol-phosphate synthase (EC 4.1.1.48), encoded by 1181745.3.1313_9_6.peg.
- C-(3-Indolyl)-glycerol 3-phosphate + L-serine → Glyceraldehyde 3-phosphate + H2O + L-tryptophan in the cytosol. tryptophan synthase (indoleglycerol phosphate) (EC 4.2.1.20), encoded by 1181745.3.1314_11.peg or 1181745.3.1315_10.peg.
- C-(3-Indolyl)-glycerol 3-phosphate ⇌ Glyceraldehyde 3-phosphate + Indole in the cytosol. (1S,2R)-1-C-(indol-3-yl)glycerol 3-phosphate (EC 4.2.1.20), encoded by (A159_RS18595 and A159_RS18590) or A159_RS01915.
- Indole + L-serine → H2O + L-tryptophan in the cytosol. tryptophan synthase (indole) (EC 4.2.1.122, 4.2.1.20), encoded by (A159_RS18590 and A159_RS18595) or A159_RS01915.
- H+ + L-tryptophan → CO2 + Tryptamine in the cytosol. L-Tryptophan Decarboxy-Lyase (EC 4.1.1.28), encoded by WP_001005579.1 or A159_RS06130.
- O2 + L-tryptophan → CO2 + H2O + Indole-3-acetamide in the cytosol. Tryptophan 2-monooxygenase (EC 1.13.12.3), no gene assigned.
- H2O + L-tryptophan → Indole + Ammonium + Pyruvate in the cytosol. Tryptophanase (L-tryptophan) irreversible, no gene assigned.
- chorismate + Ammonium → anthranilate + H2O + H+ + Pyruvate in the cytosol. anthranilate synthase 2 (EC 4.1.3.27), encoded by (A159_RS18605 and A159_RS18610) or (WP_000052204.1 or A159_RS02080).
- 5-(beta-Formylethyl)-4,6-dihydroxypicolinate + H2O + NADP+ ⇌ 5-(beta-Carboxyethyl)-4,6-dihydroxypicolinate + 2 H+ + NADPH in the cytosol. 5-(2-Formylethyl)-4,6-dihydroxypicolinate: NADP+ Oxidoreductase, encoded by WP_000799961.1 or A159_RS09285 or WP_001289165.1.
- 5-(beta-Formylethyl)-4,6-dihydroxypicolinate + H2O + NAD+ ⇌ 5-(beta-Carboxyethyl)-4,6-dihydroxypicolinate + 2 H+ + NADH in the cytosol. 5-(2-Formylethyl)-4,6-dihydroxypicolinate: NAD+ Oxidoreductase, encoded by WP_000799961.1 or A159_RS09285 or WP_001289165.1.
- 2 3-hydroxyanthranilate + 4 O2 → Cinnavalininate + 2 Hydrogen peroxide + 4 H+ + 2 superoxide in the cytosol. Catalase (EC 1.11.1.6), encoded by A159_RS06195 or A159_RS21960.
- cis,cis-2-amino-3-(3-oxoprop-1-enyl)but-2-enedioate + H+ → 2-aminomuconate 6-semialdehyde(1-) + CO2 in the cytosol. Picolinic Acid Decarboxylase (EC 4.1.1.45), encoded by WP_001551762.1.

Genes: A159_RS06130, WP_001005579.1, WP_000531924.1, A159_RS15755, A159_RS15180, WP_001551989.1, A159_RS06745, A159_RS12660, WP_000656041.1, WP_000786551.1, 1181745.3.1312_5.peg, 1181745.3.1311_1.peg, A159_RS18605, A159_RS18610, WP_000052204.1, A159_RS02080, WP_000799961.1, A159_RS09285, WP_001289165.1, A159_RS06195, A159_RS21960, 1181745.3.1313_9_6.peg, WP_001551762.1, 1181745.3.1314_11.peg, 1181745.3.1315_10.peg, A159_RS18590, A159_RS18595, A159_RS01915

Subsystem: Tryptophan metabolism